One subsystem of ArabidopsisCoreModel (emilpaulitz/PCM), a genome-scale metabolic model of an organism or community that the file does not name: 210 reactions (part 2 of 2).

113. SLIME reaction
   [GL0301] TG(16:1(7Z)/16:1(7Z)/16:1(7Z)) [plastoglobuli] => 3 FA 16:1(7Z) chain [chloroplast] + TG backbone [chloroplast]

114. SLIME reaction
   [GL0301] TG(16:0/16:0/16:3(7Z,10Z,13Z)) [plastoglobuli] => 2 FA 16:0 chain [chloroplast] + FA 16:3(7Z,10Z,13Z) chain [chloroplast] + TG backbone [chloroplast]

115. SLIME reaction
   [GL0301] TG(16:2(7Z,10Z)/16:2(7Z,10Z)/16:0) [plastoglobuli] => FA 16:0 chain [chloroplast] + 2 FA 16:2(7Z,10Z) chain [chloroplast] + TG backbone [chloroplast]

116. SLIME reaction
   [GL0301] TG(16:1(7Z)_16:1(7Z)_16:2(7Z,10Z)) [plastoglobuli] => 2 FA 16:1(7Z) chain [chloroplast] + FA 16:2(7Z,10Z) chain [chloroplast] + TG backbone [chloroplast]

117. SLIME reaction
   [GL0301] TG(16:1(7Z)/16:0/16:3(7Z,10Z,13Z)) [plastoglobuli] => FA 16:0 chain [chloroplast] + FA 16:1(7Z) chain [chloroplast] + FA 16:3(7Z,10Z,13Z) chain [chloroplast] + TG backbone [chloroplast]

118. SLIME reaction
   [GL0301] TG(16:2(7Z,10Z)/16:3(7Z,10Z,13Z)/16:0) [plastoglobuli] => FA 16:0 chain [chloroplast] + FA 16:2(7Z,10Z) chain [chloroplast] + FA 16:3(7Z,10Z,13Z) chain [chloroplast] + TG backbone [chloroplast]

119. SLIME reaction
   [GL0301] TG(16:1(7Z)_16:2(7Z,10Z)_16:2(7Z,10Z)) [plastoglobuli] => FA 16:1(7Z) chain [chloroplast] + 2 FA 16:2(7Z,10Z) chain [chloroplast] + TG backbone [chloroplast]

120. SLIME reaction
   [GL0301] TG(16:1(7Z)/16:1(7Z)/16:3(7Z,10Z,13Z)) [plastoglobuli] => 2 FA 16:1(7Z) chain [chloroplast] + FA 16:3(7Z,10Z,13Z) chain [chloroplast] + TG backbone [chloroplast]

121. SLIME reaction
   [GL0301] TG(16:1(7Z)_16:2(7Z,10Z)_16:3(7Z,10Z,13Z)) [plastoglobuli] => FA 16:1(7Z) chain [chloroplast] + FA 16:2(7Z,10Z) chain [chloroplast] + FA 16:3(7Z,10Z,13Z) chain [chloroplast] + TG backbone [chloroplast]

122. SLIME reaction
   [GL0301] TG(16:2(7Z,10Z)/16:2(7Z,10Z)/16:2(7Z,10Z)) [plastoglobuli] => 3 FA 16:2(7Z,10Z) chain [chloroplast] + TG backbone [chloroplast]

123. SLIME reaction
   [GL0301] TG(16:2(7Z,10Z)_16:2(7Z,10Z)_16:3(7Z,10Z,13Z)) [plastoglobuli] => 2 FA 16:2(7Z,10Z) chain [chloroplast] + FA 16:3(7Z,10Z,13Z) chain [chloroplast] + TG backbone [chloroplast]

124. SLIME reaction
   [GL0301] TG(16:2(7Z,10Z)/16:3(7Z,10Z,13Z)/16:3(7Z,10Z,13Z)) [plastoglobuli] => FA 16:2(7Z,10Z) chain [chloroplast] + 2 FA 16:3(7Z,10Z,13Z) chain [chloroplast] + TG backbone [chloroplast]

125. SLIME reaction
   [GL0301] TG(16:0/16:0/18:0) [plastoglobuli] => 2 FA 16:0 chain [chloroplast] + FA 18:0 chain [chloroplast] + TG backbone [chloroplast]

126. SLIME reaction
   [GL0301] TG(16:0_16:0_18:1(9Z)) [plastoglobuli] => 2 FA 16:0 chain [chloroplast] + FA 18:1(9Z) chain [chloroplast] + TG backbone [chloroplast]

127. SLIME reaction
   [GL0301] TG(16:1(7Z)/16:0/18:0) [plastoglobuli] => FA 16:0 chain [chloroplast] + FA 18:0 chain [chloroplast] + FA 16:1(7Z) chain [chloroplast] + TG backbone [chloroplast]

128. SLIME reaction
   [GL0301] TG(16:0_16:1(7Z)_18:1(9Z)) [plastoglobuli] => FA 16:0 chain [chloroplast] + FA 18:1(9Z) chain [chloroplast] + FA 16:1(7Z) chain [chloroplast] + TG backbone [chloroplast]

129. SLIME reaction
   [GL0301] TG(16:1(7Z)/16:1(7Z)/18:0) [plastoglobuli] => FA 18:0 chain [chloroplast] + 2 FA 16:1(7Z) chain [chloroplast] + TG backbone [chloroplast]

130. SLIME reaction
   [GL0301] TG(16:0/16:0/18:2(9Z,12Z)) [plastoglobuli] => 2 FA 16:0 chain [chloroplast] + FA 18:2(9Z,12Z) chain [chloroplast] + TG backbone [chloroplast]

131. SLIME reaction
   [GL0301] TG(16:0_16:0_18:3(9Z,12Z,15Z)) [plastoglobuli] => 2 FA 16:0 chain [chloroplast] + FA 18:3(9Z,12Z,15Z) chain [chloroplast] + TG backbone [chloroplast]

132. SLIME reaction
   [GL0301] TG(16:0_16:2(7Z,10Z)_18:1(9Z)) [plastoglobuli] => FA 16:0 chain [chloroplast] + FA 18:1(9Z) chain [chloroplast] + FA 16:2(7Z,10Z) chain [chloroplast] + TG backbone [chloroplast]

133. SLIME reaction
   [GL0301] TG(16:0_16:1(7Z)_18:2(9Z,12Z)) [plastoglobuli] => FA 16:0 chain [chloroplast] + FA 18:2(9Z,12Z) chain [chloroplast] + FA 16:1(7Z) chain [chloroplast] + TG backbone [chloroplast]

134. SLIME reaction
   [GL0301] TG(16:1(7Z)_16:1(7Z)_18:1(9Z)) [plastoglobuli] => FA 18:1(9Z) chain [chloroplast] + 2 FA 16:1(7Z) chain [chloroplast] + TG backbone [chloroplast]

135. SLIME reaction
   [GL0301] TG(16:1(7Z)/16:2(7Z,10Z)/18:0) [plastoglobuli] => FA 18:0 chain [chloroplast] + FA 16:1(7Z) chain [chloroplast] + FA 16:2(7Z,10Z) chain [chloroplast] + TG backbone [chloroplast]

136. SLIME reaction
   [GL0301] TG(18:2(9Z,12Z)/16:2(7Z,10Z)/16:0) [plastoglobuli] => FA 16:0 chain [chloroplast] + FA 18:2(9Z,12Z) chain [chloroplast] + FA 16:2(7Z,10Z) chain [chloroplast] + TG backbone [chloroplast]

137. SLIME reaction
   [GL0301] TG(16:0_16:1(7Z)_18:3(9Z,12Z,15Z)) [plastoglobuli] => FA 16:0 chain [chloroplast] + FA 16:1(7Z) chain [chloroplast] + FA 18:3(9Z,12Z,15Z) chain [chloroplast] + TG backbone [chloroplast]

138. SLIME reaction
   [GL0301] TG(16:1(7Z)_16:2(7Z,10Z)_18:1(9Z)) [plastoglobuli] => FA 18:1(9Z) chain [chloroplast] + FA 16:1(7Z) chain [chloroplast] + FA 16:2(7Z,10Z) chain [chloroplast] + TG backbone [chloroplast]

139. SLIME reaction
   [GL0301] TG(16:1(7Z)_16:1(7Z)_18:2(9Z,12Z)) [plastoglobuli] => FA 18:2(9Z,12Z) chain [chloroplast] + 2 FA 16:1(7Z) chain [chloroplast] + TG backbone [chloroplast]

140. SLIME reaction
   [GL0301] TG(18:1(9Z)/16:0/16:3(7Z,10Z,13Z)) [plastoglobuli] => FA 16:0 chain [chloroplast] + FA 18:1(9Z) chain [chloroplast] + FA 16:3(7Z,10Z,13Z) chain [chloroplast] + TG backbone [chloroplast]

141. SLIME reaction
   [GL0301] TG(16:2(7Z,10Z)/16:2(7Z,10Z)/18:0) [plastoglobuli] => FA 18:0 chain [chloroplast] + 2 FA 16:2(7Z,10Z) chain [chloroplast] + TG backbone [chloroplast]

142. SLIME reaction
   [GL0301] TG(18:2(9Z,12Z)/16:3(7Z,10Z,13Z)/16:0) [plastoglobuli] => FA 16:0 chain [chloroplast] + FA 18:2(9Z,12Z) chain [chloroplast] + FA 16:3(7Z,10Z,13Z) chain [chloroplast] + TG backbone [chloroplast]

143. SLIME reaction
   [GL0301] TG(16:0_16:2(7Z,10Z)_18:3(9Z,12Z,15Z)) [plastoglobuli] => FA 16:0 chain [chloroplast] + FA 16:2(7Z,10Z) chain [chloroplast] + FA 18:3(9Z,12Z,15Z) chain [chloroplast] + TG backbone [chloroplast]

144. SLIME reaction
   [GL0301] TG(16:1(7Z)_16:2(7Z,10Z)_18:2(9Z,12Z)) [plastoglobuli] => FA 18:2(9Z,12Z) chain [chloroplast] + FA 16:1(7Z) chain [chloroplast] + FA 16:2(7Z,10Z) chain [chloroplast] + TG backbone [chloroplast]

145. SLIME reaction
   [GL0301] TG(16:2(7Z,10Z)_16:2(7Z,10Z)_18:1(9Z)) [plastoglobuli] => FA 18:1(9Z) chain [chloroplast] + 2 FA 16:2(7Z,10Z) chain [chloroplast] + TG backbone [chloroplast]

146. SLIME reaction
   [GL0301] TG(18:1(9Z)/16:1(7Z)/16:3(7Z,10Z,13Z)) [plastoglobuli] => FA 18:1(9Z) chain [chloroplast] + FA 16:1(7Z) chain [chloroplast] + FA 16:3(7Z,10Z,13Z) chain [chloroplast] + TG backbone [chloroplast]

147. SLIME reaction
   [GL0301] TG(16:2(7Z,10Z)/16:3(7Z,10Z,13Z)/18:0) [plastoglobuli] => FA 18:0 chain [chloroplast] + FA 16:2(7Z,10Z) chain [chloroplast] + FA 16:3(7Z,10Z,13Z) chain [chloroplast] + TG backbone [chloroplast]

148. SLIME reaction
   [GL0301] TG(16:1(7Z)/16:1(7Z)/18:3(9Z,12Z,15Z)) [plastoglobuli] => 2 FA 16:1(7Z) chain [chloroplast] + FA 18:3(9Z,12Z,15Z) chain [chloroplast] + TG backbone [chloroplast]

149. SLIME reaction
   [GL0301] TG(16:0_16:3(7Z,10Z,13Z)_18:3(9Z,12Z,15Z)) [plastoglobuli] => FA 16:0 chain [chloroplast] + FA 16:3(7Z,10Z,13Z) chain [chloroplast] + FA 18:3(9Z,12Z,15Z) chain [chloroplast] + TG backbone [chloroplast]

150. SLIME reaction
   [GL0301] TG(16:1(7Z)_16:3(7Z,10Z,13Z)_18:2(9Z,12Z)) [plastoglobuli] => FA 18:2(9Z,12Z) chain [chloroplast] + FA 16:1(7Z) chain [chloroplast] + FA 16:3(7Z,10Z,13Z) chain [chloroplast] + TG backbone [chloroplast]

151. SLIME reaction
   [GL0301] TG(16:1(7Z)_16:2(7Z,10Z)_18:3(9Z,12Z,15Z)) [plastoglobuli] => FA 16:1(7Z) chain [chloroplast] + FA 16:2(7Z,10Z) chain [chloroplast] + FA 18:3(9Z,12Z,15Z) chain [chloroplast] + TG backbone [chloroplast]

152. SLIME reaction
   [GL0301] TG(16:2(7Z,10Z)_16:2(7Z,10Z)_18:2(9Z,12Z)) [plastoglobuli] => FA 18:2(9Z,12Z) chain [chloroplast] + 2 FA 16:2(7Z,10Z) chain [chloroplast] + TG backbone [chloroplast]

153. SLIME reaction
   [GL0301] TG(16:2(7Z,10Z)_16:3(7Z,10Z,13Z)_18:1(9Z)) [plastoglobuli] => FA 18:1(9Z) chain [chloroplast] + FA 16:2(7Z,10Z) chain [chloroplast] + FA 16:3(7Z,10Z,13Z) chain [chloroplast] + TG backbone [chloroplast]

154. SLIME reaction
   [GL0301] TG(18:3(9Z,12Z,15Z)/16:3(7Z,10Z,13Z)/16:1(7Z)) [plastoglobuli] => FA 16:1(7Z) chain [chloroplast] + FA 16:3(7Z,10Z,13Z) chain [chloroplast] + FA 18:3(9Z,12Z,15Z) chain [chloroplast] + TG backbone [chloroplast]

155. SLIME reaction
   [GL0301] TG(16:2(7Z,10Z)_16:3(7Z,10Z,13Z)_18:2(9Z,12Z)) [plastoglobuli] => FA 18:2(9Z,12Z) chain [chloroplast] + FA 16:2(7Z,10Z) chain [chloroplast] + FA 16:3(7Z,10Z,13Z) chain [chloroplast] + TG backbone [chloroplast]

156. SLIME reaction
   [GL0301] TG(16:2(7Z,10Z)_16:2(7Z,10Z)_18:3(9Z,12Z,15Z)) [plastoglobuli] => 2 FA 16:2(7Z,10Z) chain [chloroplast] + FA 18:3(9Z,12Z,15Z) chain [chloroplast] + TG backbone [chloroplast]

157. SLIME reaction
   [GL0301] TG(16:2(7Z,10Z)_16:3(7Z,10Z,13Z)_18:3(9Z,12Z,15Z)) [plastoglobuli] => FA 16:2(7Z,10Z) chain [chloroplast] + FA 16:3(7Z,10Z,13Z) chain [chloroplast] + FA 18:3(9Z,12Z,15Z) chain [chloroplast] + TG backbone [chloroplast]

158. SLIME reaction
   [GL0301] TG(18:2(9Z,12Z)/16:3(7Z,10Z,13Z)/16:3(7Z,10Z,13Z)) [plastoglobuli] => FA 18:2(9Z,12Z) chain [chloroplast] + 2 FA 16:3(7Z,10Z,13Z) chain [chloroplast] + TG backbone [chloroplast]

159. SLIME reaction
   [GL0301] TG(18:3(9Z,12Z,15Z)/16:3(7Z,10Z,13Z)/16:3(7Z,10Z,13Z)) [plastoglobuli] => 2 FA 16:3(7Z,10Z,13Z) chain [chloroplast] + FA 18:3(9Z,12Z,15Z) chain [chloroplast] + TG backbone [chloroplast]

160. SLIME reaction
   [GL0301] TG(18:1(9Z)/16:0/18:0) [plastoglobuli] => FA 16:0 chain [chloroplast] + FA 18:0 chain [chloroplast] + FA 18:1(9Z) chain [chloroplast] + TG backbone [chloroplast]

161. SLIME reaction
   [GL0301] TG(18:1(9Z)/16:1(7Z)/18:0) [plastoglobuli] => FA 18:0 chain [chloroplast] + FA 18:1(9Z) chain [chloroplast] + FA 16:1(7Z) chain [chloroplast] + TG backbone [chloroplast]

162. SLIME reaction
   [GL0301] TG(18:1(9Z)/16:0/18:1(9Z)) [plastoglobuli] => FA 16:0 chain [chloroplast] + 2 FA 18:1(9Z) chain [chloroplast] + TG backbone [chloroplast]

163. SLIME reaction
   [GL0301] TG(16:0_18:1(9Z)_18:2(9Z,12Z)) [plastoglobuli] => FA 16:0 chain [chloroplast] + FA 18:1(9Z) chain [chloroplast] + FA 18:2(9Z,12Z) chain [chloroplast] + TG backbone [chloroplast]

164. SLIME reaction
   [GL0301] TG(16:0/18:3(9Z,12Z,15Z)/18:0) [plastoglobuli] => FA 16:0 chain [chloroplast] + FA 18:0 chain [chloroplast] + FA 18:3(9Z,12Z,15Z) chain [chloroplast] + TG backbone [chloroplast]

165. SLIME reaction
   [GL0301] TG(18:1(9Z)/16:2(7Z,10Z)/18:0) [plastoglobuli] => FA 18:0 chain [chloroplast] + FA 18:1(9Z) chain [chloroplast] + FA 16:2(7Z,10Z) chain [chloroplast] + TG backbone [chloroplast]

166. SLIME reaction
   [GL0301] TG(18:2(9Z,12Z)/16:1(7Z)/18:0) [plastoglobuli] => FA 18:0 chain [chloroplast] + FA 18:2(9Z,12Z) chain [chloroplast] + FA 16:1(7Z) chain [chloroplast] + TG backbone [chloroplast]

167. SLIME reaction
   [GL0301] TG(18:1(9Z)/16:1(7Z)/18:1(9Z)) [plastoglobuli] => 2 FA 18:1(9Z) chain [chloroplast] + FA 16:1(7Z) chain [chloroplast] + TG backbone [chloroplast]

168. SLIME reaction
   [GL0301] TG(18:2(9Z,12Z)/18:2(9Z,12Z)/16:0) [plastoglobuli] => FA 16:0 chain [chloroplast] + 2 FA 18:2(9Z,12Z) chain [chloroplast] + TG backbone [chloroplast]

169. SLIME reaction
   [GL0301] TG(16:1(7Z)_18:1(9Z)_18:2(9Z,12Z)) [plastoglobuli] => FA 18:1(9Z) chain [chloroplast] + FA 18:2(9Z,12Z) chain [chloroplast] + FA 16:1(7Z) chain [chloroplast] + TG backbone [chloroplast]

170. SLIME reaction
   [GL0301] TG(18:2(9Z,12Z)/16:2(7Z,10Z)/18:0) [plastoglobuli] => FA 18:0 chain [chloroplast] + FA 18:2(9Z,12Z) chain [chloroplast] + FA 16:2(7Z,10Z) chain [chloroplast] + TG backbone [chloroplast]

171. SLIME reaction
   [GL0301] TG(16:0_18:1(9Z)_18:3(9Z,12Z,15Z)) [plastoglobuli] => FA 16:0 chain [chloroplast] + FA 18:1(9Z) chain [chloroplast] + FA 18:3(9Z,12Z,15Z) chain [chloroplast] + TG backbone [chloroplast]

172. SLIME reaction
   [GL0301] TG(18:1(9Z)/16:2(7Z,10Z)/18:1(9Z)) [plastoglobuli] => 2 FA 18:1(9Z) chain [chloroplast] + FA 16:2(7Z,10Z) chain [chloroplast] + TG backbone [chloroplast]

173. SLIME reaction
   [GL0301] TG(16:0_18:2(9Z,12Z)_18:3(9Z,12Z,15Z)) [plastoglobuli] => FA 16:0 chain [chloroplast] + FA 18:2(9Z,12Z) chain [chloroplast] + FA 18:3(9Z,12Z,15Z) chain [chloroplast] + TG backbone [chloroplast]

174. SLIME reaction
   [GL0301] TG(16:1(7Z)_18:2(9Z,12Z)_18:2(9Z,12Z)) [plastoglobuli] => 2 FA 18:2(9Z,12Z) chain [chloroplast] + FA 16:1(7Z) chain [chloroplast] + TG backbone [chloroplast]

175. SLIME reaction
   [GL0301] TG(16:2(7Z,10Z)_18:1(9Z)_18:2(9Z,12Z)) [plastoglobuli] => FA 18:1(9Z) chain [chloroplast] + FA 18:2(9Z,12Z) chain [chloroplast] + FA 16:2(7Z,10Z) chain [chloroplast] + TG backbone [chloroplast]

176. SLIME reaction
   [GL0301] TG(18:2(9Z,12Z)/16:3(7Z,10Z,13Z)/18:0) [plastoglobuli] => FA 18:0 chain [chloroplast] + FA 18:2(9Z,12Z) chain [chloroplast] + FA 16:3(7Z,10Z,13Z) chain [chloroplast] + TG backbone [chloroplast]

177. SLIME reaction
   [GL0301] TG(18:3(9Z,12Z,15Z)/16:2(7Z,10Z)/18:0) [plastoglobuli] => FA 18:0 chain [chloroplast] + FA 16:2(7Z,10Z) chain [chloroplast] + FA 18:3(9Z,12Z,15Z) chain [chloroplast] + TG backbone [chloroplast]

178. SLIME reaction
   [GL0301] TG(18:1(9Z)/16:1(7Z)/18:3(9Z,12Z,15Z)) [plastoglobuli] => FA 18:1(9Z) chain [chloroplast] + FA 16:1(7Z) chain [chloroplast] + FA 18:3(9Z,12Z,15Z) chain [chloroplast] + TG backbone [chloroplast]

179. SLIME reaction
   [GL0301] TG(16:0_18:3(9Z,12Z,15Z)_18:3(9Z,12Z,15Z)) [plastoglobuli] => FA 16:0 chain [chloroplast] + 2 FA 18:3(9Z,12Z,15Z) chain [chloroplast] + TG backbone [chloroplast]

180. SLIME reaction
   [GL0301] TG(16:1(7Z)_18:2(9Z,12Z)_18:3(9Z,12Z,15Z)) [plastoglobuli] => FA 18:2(9Z,12Z) chain [chloroplast] + FA 16:1(7Z) chain [chloroplast] + FA 18:3(9Z,12Z,15Z) chain [chloroplast] + TG backbone [chloroplast]

181. SLIME reaction
   [GL0301] TG(16:2(7Z,10Z)_18:2(9Z,12Z)_18:2(9Z,12Z)) [plastoglobuli] => 2 FA 18:2(9Z,12Z) chain [chloroplast] + FA 16:2(7Z,10Z) chain [chloroplast] + TG backbone [chloroplast]

182. SLIME reaction
   [GL0301] TG(16:3(7Z,10Z,13Z)_18:1(9Z)_18:2(9Z,12Z)) [plastoglobuli] => FA 18:1(9Z) chain [chloroplast] + FA 18:2(9Z,12Z) chain [chloroplast] + FA 16:3(7Z,10Z,13Z) chain [chloroplast] + TG backbone [chloroplast]

183. SLIME reaction
   [GL0301] TG(18:3(9Z,12Z,15Z)/16:3(7Z,10Z,13Z)/18:0) [plastoglobuli] => FA 18:0 chain [chloroplast] + FA 16:3(7Z,10Z,13Z) chain [chloroplast] + FA 18:3(9Z,12Z,15Z) chain [chloroplast] + TG backbone [chloroplast]

184. SLIME reaction
   [GL0301] TG(16:2(7Z,10Z)_18:1(9Z)_18:3(9Z,12Z,15Z)) [plastoglobuli] => FA 18:1(9Z) chain [chloroplast] + FA 16:2(7Z,10Z) chain [chloroplast] + FA 18:3(9Z,12Z,15Z) chain [chloroplast] + TG backbone [chloroplast]

185. SLIME reaction
   [GL0301] TG(18:3(9Z,12Z,15Z)/18:3(9Z,12Z,15Z)/16:1(7Z)) [plastoglobuli] => FA 16:1(7Z) chain [chloroplast] + 2 FA 18:3(9Z,12Z,15Z) chain [chloroplast] + TG backbone [chloroplast]

186. SLIME reaction
   [GL0301] TG(16:2(7Z,10Z)_18:2(9Z,12Z)_18:3(9Z,12Z,15Z)) [plastoglobuli] => FA 18:2(9Z,12Z) chain [chloroplast] + FA 16:2(7Z,10Z) chain [chloroplast] + FA 18:3(9Z,12Z,15Z) chain [chloroplast] + TG backbone [chloroplast]

187. SLIME reaction
   [GL0301] TG(16:3(7Z,10Z,13Z)_18:2(9Z,12Z)_18:2(9Z,12Z)) [plastoglobuli] => 2 FA 18:2(9Z,12Z) chain [chloroplast] + FA 16:3(7Z,10Z,13Z) chain [chloroplast] + TG backbone [chloroplast]

188. SLIME reaction
   [GL0301] TG(18:3(9Z,12Z,15Z)/16:3(7Z,10Z,13Z)/18:1(9Z)) [plastoglobuli] => FA 18:1(9Z) chain [chloroplast] + FA 16:3(7Z,10Z,13Z) chain [chloroplast] + FA 18:3(9Z,12Z,15Z) chain [chloroplast] + TG backbone [chloroplast]

189. SLIME reaction
   [GL0301] TG(16:2(7Z,10Z)_18:3(9Z,12Z,15Z)_18:3(9Z,12Z,15Z)) [plastoglobuli] => FA 16:2(7Z,10Z) chain [chloroplast] + 2 FA 18:3(9Z,12Z,15Z) chain [chloroplast] + TG backbone [chloroplast]

190. SLIME reaction
   [GL0301] TG(16:3(7Z,10Z,13Z)_18:2(9Z,12Z)_18:3(9Z,12Z,15Z)) [plastoglobuli] => FA 18:2(9Z,12Z) chain [chloroplast] + FA 16:3(7Z,10Z,13Z) chain [chloroplast] + FA 18:3(9Z,12Z,15Z) chain [chloroplast] + TG backbone [chloroplast]

191. SLIME reaction
   [GL0301] TG(16:3(7Z,10Z,13Z)_18:3(9Z,12Z,15Z)_18:3(9Z,12Z,15Z)) [plastoglobuli] => FA 16:3(7Z,10Z,13Z) chain [chloroplast] + 2 FA 18:3(9Z,12Z,15Z) chain [chloroplast] + TG backbone [chloroplast]

192. SLIME reaction
   [GL0301] TG(18:1(9Z)/18:2(9Z,12Z)/18:0) [plastoglobuli] => FA 18:0 chain [chloroplast] + FA 18:1(9Z) chain [chloroplast] + FA 18:2(9Z,12Z) chain [chloroplast] + TG backbone [chloroplast]

193. SLIME reaction
   [GL0301] TG(18:2(9Z,12Z)/18:2(9Z,12Z)/18:0) [plastoglobuli] => FA 18:0 chain [chloroplast] + 2 FA 18:2(9Z,12Z) chain [chloroplast] + TG backbone [chloroplast]

194. SLIME reaction
   [GL0301] TG(18:1(9Z)/18:2(9Z,12Z)/18:1(9Z)) [plastoglobuli] => 2 FA 18:1(9Z) chain [chloroplast] + FA 18:2(9Z,12Z) chain [chloroplast] + TG backbone [chloroplast]

195. SLIME reaction
   [GL0301] TG(18:2(9Z,12Z)/18:3(9Z,12Z,15Z)/18:0) [plastoglobuli] => FA 18:0 chain [chloroplast] + FA 18:2(9Z,12Z) chain [chloroplast] + FA 18:3(9Z,12Z,15Z) chain [chloroplast] + TG backbone [chloroplast]

196. SLIME reaction
   [GL0301] TG(18:1(9Z)_18:2(9Z,12Z)_18:2(9Z,12Z)) [plastoglobuli] => FA 18:1(9Z) chain [chloroplast] + 2 FA 18:2(9Z,12Z) chain [chloroplast] + TG backbone [chloroplast]

197. SLIME reaction
   [GL0301] TG(18:3(9Z,12Z,15Z)/18:3(9Z,12Z,15Z)/18:0) [plastoglobuli] => FA 18:0 chain [chloroplast] + 2 FA 18:3(9Z,12Z,15Z) chain [chloroplast] + TG backbone [chloroplast]

198. SLIME reaction
   [GL0301] TG(18:1(9Z)_18:2(9Z,12Z)_18:3(9Z,12Z,15Z)) [plastoglobuli] => FA 18:1(9Z) chain [chloroplast] + FA 18:2(9Z,12Z) chain [chloroplast] + FA 18:3(9Z,12Z,15Z) chain [chloroplast] + TG backbone [chloroplast]

199. SLIME reaction
   [GL0301] TG(18:2(9Z,12Z)/18:2(9Z,12Z)/18:2(9Z,12Z)) [plastoglobuli] => 3 FA 18:2(9Z,12Z) chain [chloroplast] + TG backbone [chloroplast]

200. SLIME reaction
   [GL0301] TG(18:3(9Z,12Z,15Z)/18:3(9Z,12Z,15Z)/18:1(9Z)) [plastoglobuli] => FA 18:1(9Z) chain [chloroplast] + 2 FA 18:3(9Z,12Z,15Z) chain [chloroplast] + TG backbone [chloroplast]

201. SLIME reaction
   [GL0301] TG(18:2(9Z,12Z)_18:2(9Z,12Z)_18:3(9Z,12Z,15Z)) [plastoglobuli] => 2 FA 18:2(9Z,12Z) chain [chloroplast] + FA 18:3(9Z,12Z,15Z) chain [chloroplast] + TG backbone [chloroplast]

202. SLIME reaction
   [GL0301] TG(18:2(9Z,12Z)_18:3(9Z,12Z,15Z)_18:3(9Z,12Z,15Z)) [plastoglobuli] => FA 18:2(9Z,12Z) chain [chloroplast] + 2 FA 18:3(9Z,12Z,15Z) chain [chloroplast] + TG backbone [chloroplast]

203. SLIME reaction
   [GL0301] TG(18:3(9Z,12Z,15Z)/18:3(9Z,12Z,15Z)/18:3(9Z,12Z,15Z)) [plastoglobuli] => 3 FA 18:3(9Z,12Z,15Z) chain [chloroplast] + TG backbone [chloroplast]

204. SLIME reaction
   [FA0101] FA 16:1(7Z) [chloroplastMembrane] => fatty acid backbone [chloroplast] + FA 16:1(7Z) chain [chloroplast]

205. SLIME reaction
   [FA0101] FA 16:2(7Z,10Z) [chloroplastMembrane] => fatty acid backbone [chloroplast] + FA 16:2(7Z,10Z) chain [chloroplast]

206. SLIME reaction
   [FA0101] FA 16:3(7Z,10Z,13Z) [chloroplastMembrane] => fatty acid backbone [chloroplast] + FA 16:3(7Z,10Z,13Z) chain [chloroplast]

207. SLIME reaction
   [FA0101] FA 18:2(9Z,12Z) [chloroplastMembrane] => fatty acid backbone [chloroplast] + FA 18:2(9Z,12Z) chain [chloroplast]

208. SLIME reaction
   [FA0101] FA 18:3(9Z,12Z,15Z) [chloroplastMembrane] => fatty acid backbone [chloroplast] + FA 18:3(9Z,12Z,15Z) chain [chloroplast]

209. SLIME reaction
   [PR010401] Chlorophyll_a => Chlorophyll backbone + Chlorophyll-a chain + Phytyl chain  (chloroplast)

210. SLIME reaction
   [PR010401] Chlorophyll_b => Chlorophyll backbone + Phytyl chain + Chlorophyll-b chain  (chloroplast)

Subsystem: SLIME pseudo reaction